KBase model GCF_000012765.1: Ubiquinone and other terpenoid-quinone biosynthesis
Organism: Mycoplasma capricolum subsp. capricolum ATCC 27343
10 reactions.
The model file names no subsystems; reactions are grouped by the subsystem or pathway that their identifiers have in BiGG, VMH, KEGG or MetaCyc, so a group may be only a fragment of its pathway.

- 4-Hydroxybenzoate + Farnesylfarnesylgeraniol -> PPi + H+ + 3-Octaprenyl-4-hydroxybenzoate in the cytosol. all-trans-octaprenyl-diphosphate:4-hydroxybenzoate 3-octaprenyltransferase (EC 2.5.1.-, 2.5.1.39), no gene assigned.
- H+ + 3-Octaprenyl-4-hydroxybenzoate -> CO2 + 2-Octaprenylphenol in the cytosol. 3-octaprenyl-4-hydroxybenzoate carboxy-lyase (EC 4.1.1.-), no gene assigned.
- SHCHC -> H2O + Succinylbenzoate in the cytosol. (1R,6R)-6-hydroxy-2-succinylcyclohexa-2,4-diene-1-carboxylate hydrolyase (2-succinylbenzoate-forming) (EC 4.2.1.113), no gene assigned.
- ATP + CoA + Succinylbenzoate -> PPi + AMP + H+ + Succinylbenzoyl-CoA in the cytosol. O-Succinylbenzoate:CoA ligase (AMP-forming) (EC 6.2.1.26), no gene assigned.
- Succinylbenzoyl-CoA -> CoA + 1-4-Dihydroxy-2-naphthoate in the cytosol. O-Succinylbenzoyl-CoA 1,4-dihydroxy-2-naphthoate-lyase (EC 4.1.3.36), no gene assigned.
- S-Adenosyl-L-methionine + 2-Octaprenyl-6-methoxy-1,4-benzoquinone -> S-Adenosyl-homocysteine + H+ + 2-Octaprenyl-3-methyl-6-methoxy-1,4-benzoquinone in the cytosol. rxn03397_c0 (EC 2.1.1.201), no gene assigned.
- NADPH + O2 + H+ + 2-Octaprenyl-3-methyl-6-methoxy-1,4-benzoquinone -> H2O + NADP + 2-Octaprenyl-3-methyl-5-hydroxy-6-methoxy-1,4-benzoquinone in the cytosol. 2-Octaprenyl-3-methyl-6-methoxy-1,4-benzoquinone ,NADPH2:oxygen oxidoreductase (EC 1.14.13.-), no gene assigned.
- S-Adenosyl-L-methionine + 2-Octaprenyl-3-methyl-5-hydroxy-6-methoxy-1,4-benzoquinone -> S-Adenosyl-homocysteine + H+ + Ubiquinone-8 in the cytosol. 3-demethylubiquinone-9 3-o-methyltransferase (EC 2.1.1.64), no gene assigned.
- H2O + NADP + 4-Coumarate -> NADPH + O2 + H+ + (E)-Cinnamate in the cytosol. trans-cinnamate,NADPH:oxygen oxidoreductase (4-hydroxylating) (EC 1.14.13.11), no gene assigned.
- S-Adenosyl-L-methionine + 2-Octaprenyl-6-hydroxyphenol -> S-Adenosyl-homocysteine + H+ + 2-Octaprenyl-6-methoxyphenol in the cytosol. S-adenosyl-L-methionine:3-(all-trans-octaprenyl)benzene-1,2-diol 2-O-methyltransferase (EC 2.1.1.222), no gene assigned.